miBC2022_Pumilibacter_muris_CLA_AA_M08-draft (thh32/MiMiC2): PEPTIDOGLYCANSYN-PWY2
Organism: an organism or community that the file does not name
9 reactions and 7 genes.

1. Phosphoenolpyruvate:UDP-N-acetyl-D-glucosamine 1-carboxyvinyl-transferase (rxn00461_c0), EC 2.5.1.7
   Phosphoenolpyruvate + UDP-N-acetylglucosamine => Phosphate + UDP-N-acetylglucosamine enolpyruvate  (cytosol)
   Genes: NODE_1_length_542186_cov_348.989008_540115_538871

2. D-AlanineD-Alanine ligase (ADP-forming) (rxn00851_c0), EC 6.3.2.4
   ATP + 2 D-Alanine => H+ + ADP + Phosphate + Ala-Ala  (cytosol)
   Genes: NODE_12_length_27404_cov_357.695649_14416_15459

3. UDP-N-acetylmuramate:L-alanine ligase (ADP-forming) (rxn02286_c0), EC 6.3.2.8
   ATP + L-Alanine + UDP-MurNAc => H+ + ADP + Phosphate + UDP-N-acetylmuramoyl-L-alanine  (cytosol)
   Genes: NODE_4_length_220726_cov_371.739609_216751_215519

4. UDP-N-acetylmuramoyl-L-alanine:D-glutamate ligase(ADP-forming) (rxn02008_c0), EC 6.3.2.9
   ATP + D-Glutamate + UDP-N-acetylmuramoyl-L-alanine => H+ + ADP + Phosphate + UDP-N-acetylmuramoyl-L-alanyl-D-glutamate  (cytosol)
   Genes: NODE_7_length_161188_cov_341.758775_24004_22745

5. UDP-N-acetylmuramoyl-L-alanyl-D-glutamate:(L)-meso-2,6-diaminoheptanedioate gamma-ligase (ADP-forming) (rxn02011_c0), EC 6.3.2.13
   ATP + meso-2,6-Diaminopimelate + UDP-N-acetylmuramoyl-L-alanyl-D-glutamate => H+ + ADP + Phosphate + UDP-N-acetylmuramoyl-L-alanyl-D-gamma-glutamyl-meso-2-6-diaminopimelate  (cytosol)
   Genes: NODE_7_length_161188_cov_341.758775_26489_25131

6. UDPMurAc(oyl-L-Ala-D-gamma-Glu-L-Lys-D-Ala-D-Ala):undecaprenyl-phosphate phospho-N-acetylmuramoyl-pentapeptide-transferase (rxn03903_c0), EC 2.7.8.13
   Undecaprenylphosphate + UDPMurAc(oyl-L-Ala-D-gamma-Glu-L-Lys-D-Ala-D-Ala) <=> UMP + MurAc(oyl-L-Ala-D-gamma-Glu-L-Lys-D-Ala-D-Ala)-diphospho- undecaprenol  (cytosol)
   Genes: NODE_7_length_161188_cov_341.758775_25090_24149

7. UDP-N-acetylmuramoyl-L-alanyl-gamma-D-glutamyl-meso-2,6-diaminopimeloyl-D-alanyl-D-alanine:undecaprenyl-phosphate phospho-N-acetylmuramoyl-pentapeptide-transferase (rxn03904_c0), EC 2.7.8.13
   Undecaprenylphosphate + UDP-N-acetylmuramoyl-L-alanyl-D-glutamyl-6-carboxy-L-lysyl-D-alanyl- D-alanine <=> UMP + Undecaprenyl-diphospho-N-acetylmuramoyl-L-alanyl-D-glutamyl-meso-2-6-diaminopimeloyl-D-alanyl-D-alanine  (cytosol)
   Genes: NODE_7_length_161188_cov_341.758775_25090_24149

8. UDP-N-acetyl-D-glucosamine:undecaprenyl-diphospho-N-acetylmuramoyl-L-alanyl-gamma-D-glutamyl-meso-2,6-diaminopimeloyl-D-alanyl-D-alanine 4-beta-N-acetylglucosaminlytransferase (rxn03408_c0), EC 2.4.1.227
   UDP-N-acetylglucosamine + Undecaprenyl-diphospho-N-acetylmuramoyl-L-alanyl-D-glutamyl-meso-2-6-diaminopimeloyl-D-alanyl-D-alanine <=> UDP + Undecaprenyl-diphospho-N-acetylmuramoyl--N-acetylglucosamine-L-ala-D-glu-meso-2-6-diaminopimeloyl-D-ala-D-ala  (cytosol)
   Genes: NODE_10_length_57363_cov_359.215393_46498_45467

9. UDP-N-acetyl-D-glucosamine:N-acetyl-alpha-D-muramyl(oyl-L-Ala-gamma-D-Glu-L-Lys-D-Ala-D-Ala)-diphosphoundecaprenol 4-beta-N-acetylglucosaminlytransferase (rxn03933_c0), EC 2.4.1.227
   UDP-N-acetylglucosamine + MurAc(oyl-L-Ala-D-gamma-Glu-L-Lys-D-Ala-D-Ala)-diphospho- undecaprenol <=> UDP + Undecaprenyl-diphospho-N-acetylmuramoyl-(N-acetylglucosamine)-L-alanyl-gamma-D-glutamyl-L-lysyl-D-alanyl-D-alanine  (cytosol)
   Genes: NODE_10_length_57363_cov_359.215393_46498_45467

Genes: NODE_1_length_542186_cov_348.989008_540115_538871, NODE_12_length_27404_cov_357.695649_14416_15459, NODE_7_length_161188_cov_341.758775_24004_22745, NODE_7_length_161188_cov_341.758775_26489_25131, NODE_4_length_220726_cov_371.739609_216751_215519, NODE_10_length_57363_cov_359.215393_46498_45467, NODE_7_length_161188_cov_341.758775_25090_24149